Pyruvate metabolism in Megamonas hypermegale ART12/1
Subsystem of AGORA 1.03 Megamonas hypermegale ART12/1, a genome-scale metabolic model of Megamonas hypermegale ART12/1. It holds 16 reactions and 35 genes.

1. acetaldehyde dehydrogenase (acetylating) (ACALD), EC 1.2.1.10
   acetaldehyde + CoA + NAD+ ⇌ Acetyl-CoA + H+ + NADH  (cytosol)

2. Acetyl-CoA:carbon-dioxide ligase (ADP-forming) (ACCOACL)
   Acetyl-CoA + Carboxybiotin-carboxyl-carrier protein → Holocarboxylase (biotin covalent bound to Lys residue of apoC) + Malonyl-CoA  (cytosol)
   Genes: 657316.3.peg.513

3. Pyruvate-flavodoxin oxidoreductase (EC 1.2.7.-) (POR4)
   Acetyl-CoA + CO2 + Reduced ferredoxin ⇌ CoA + Oxidized ferredoxin + H+ + pyruvate  (cytosol)
   Genes: 657316.3.peg.1125 and 657316.3.peg.1126 and 657316.3.peg.1127

4. L-Lactate dehydrogenase, reversible (L_LACDr)
   2 Ferricytochrome c + (S)-lactate ⇌ 2 Ferrocytochrome C + 2 H+ + pyruvate  (cytosol)
   Genes: (657316.3.peg.1587 and 657316.3.peg.1588) or 657316.3.peg.2028 or 657316.3.peg.907

5. pyruvate formate lyase (PFL), EC 2.3.1.54
   CoA + pyruvate → Acetyl-CoA + Formate  (cytosol)
   Genes: (657316.3.peg.1244 and 657316.3.peg.1245 and 657316.3.peg.1246 and 657316.3.peg.1247 and 657316.3.peg.1248 and 657316.3.peg.1249 and 657316.3.peg.1250 and 657316.3.peg.1251 and 657316.3.peg.1252) or (657316.3.peg.1655 and 657316.3.peg.1657 and 657316.3.peg.1658 and 657316.3.peg.1659 and 657316.3.peg.1660 and 657316.3.peg.1661)

6. phosphotransacetylase (PTAr), EC 2.3.1.8
   Acetyl-CoA + phosphate ⇌ Acetyl phosphate + CoA  (cytosol)

7. acetate kinase (ACKr), EC 2.7.2.1, 2.7.2.15
   acetate + ATP ⇌ Acetyl phosphate + ADP  (cytosol)

8. acylphosphatase (2) (ACYP_2), EC 3.6.1.7
   Acetyl phosphate + H2O → acetate + H+ + phosphate  (cytosol)
   Genes: 657316.3.peg.753

9. alcohol dehydrogenase (glycerol) (ALCD19), EC 1.1.1.21, 1.1.1.72
   D-Glyceraldehyde + H+ + NADH ⇌ Glycerol + NAD+  (cytosol)
   Genes: 657316.3.peg.406

10. alcohol dehydrogenase (butanol) (ALCD4), EC 1.1.1, 1.1.1.-
   butanol + NAD+ ⇌ Butanal + H+ + NADH  (cytosol)
   Genes: 657316.3.peg.574 and 657316.3.peg.575

11. Dihydroxyacetone phosphotransferase (DHAPT), EC 2.7.1.121
   glycerone + Phosphoenolpyruvate → Dihydroxyacetone phosphate + pyruvate  (cytosol)
   Genes: 657316.3.peg.2040 or 657316.3.peg.213 or 657316.3.peg.213 or 657316.3.peg.2343 or 657316.3.peg.2343 or 657316.3.peg.2667 or 657316.3.peg.2667 or 657316.3.peg.345

12. Methylglyoxal Synthase (MGSA), EC 4.2.3.3
   Dihydroxyacetone phosphate → methylglyoxal + phosphate  (cytosol)
   Genes: 657316.3.peg.652

13. Lactoylglutathione Lyase (LGTHL), EC 4.4.1.5
   Reduced glutathione + methylglyoxal → (R)-S-lactoylglutathionate(1-)  (cytosol)
   Genes: 657316.3.peg.250

14. Hydroxyacylglutathione Hydrolase (GLYOX), EC 3.1.2.6
   H2O + (R)-S-lactoylglutathionate(1-) → Reduced glutathione + H+ + (R)-lactate  (cytosol)
   Genes: 657316.3.peg.602

15. L-Lactate dehydrogenase (ubiquinone) (L_LACD2), EC 1.1.2.3
   (S)-lactate + Ubiquinone-8 → pyruvate + Ubiquinol-8  (cytosol)
   Genes: (657316.3.peg.1587 and 657316.3.peg.1588) or 657316.3.peg.2028 or 657316.3.peg.907

16. L-Lactate dehydrogenase (menaquinone) (L_LACD3), EC 1.1.2.3
   (S)-lactate + Menaquinone 8 → Menaquinol 8 + pyruvate  (cytosol)
   Genes: (657316.3.peg.1587 and 657316.3.peg.1588) or 657316.3.peg.2028 or 657316.3.peg.907

Genes: 657316.3.peg.513, 657316.3.peg.753, 657316.3.peg.406, 657316.3.peg.574, 657316.3.peg.575, 657316.3.peg.2040, 657316.3.peg.213, 657316.3.peg.2343, 657316.3.peg.2667, 657316.3.peg.345, 657316.3.peg.602, 657316.3.peg.250, 657316.3.peg.1587, 657316.3.peg.1588, 657316.3.peg.2028, 657316.3.peg.907, 657316.3.peg.652, 657316.3.peg.1244, 657316.3.peg.1245, 657316.3.peg.1246, 657316.3.peg.1247, 657316.3.peg.1248, 657316.3.peg.1249, 657316.3.peg.1250, 657316.3.peg.1251, 657316.3.peg.1252, 657316.3.peg.1655, 657316.3.peg.1657, 657316.3.peg.1658, 657316.3.peg.1659, 657316.3.peg.1660, 657316.3.peg.1661, 657316.3.peg.1125, 657316.3.peg.1126, 657316.3.peg.1127